Transport, Vacuolar in Escherichia coli UMN026
Subsystem of KBase model GCF_000026325.1, a genome-scale metabolic model of Escherichia coli UMN026. It holds 3 reactions and 2 genes.
The model file names no subsystems; reactions are grouped by the subsystem or pathway that their identifiers have in BiGG, VMH, KEGG or MetaCyc, so a group may be only a fragment of its pathway.

- H2O [cytosol] → H2O [extracellular space]. H2Ot5, no gene assigned.
- L-Glutamate [extracellular space] + H+ [extracellular space] ⇌ L-Glutamate [cytosol] + H+ [cytosol]. GLUt2, encoded by ECUMN_4613.
- L-Lysine [cytosol] + H+ [extracellular space] ⇌ L-Lysine [extracellular space] + H+ [cytosol]. L-lysine transport out via proton antiport reversible, encoded by ECUMN_2903.

Genes: ECUMN_4613, ECUMN_2903